Polyprenyl Metabolism in an organism or community that the file does not name
Subsystem of SRR9220433.asm1 (Gibbons-Lab/2021_microbiome_course_data), a genome-scale metabolic model of an organism or community that the file does not name. It holds 6 reactions and 4 genes.
The model file names no subsystems; reactions are grouped by the subsystem or pathway that their identifiers have in BiGG, VMH, KEGG or MetaCyc, so a group may be only a fragment of its pathway.

1. HMEDS
   2-C-methyl-D-erythritol 2,4-cyclodiphosphate + 2 Reduced ferredoxin -> 2 Oxidized ferredoxin + H2O + Hmbpp c  (cytosol)
   Genes: k141_112_253

2. HMEDR
   2 H+ + Hmbpp c + Nicotinamide adenine dinucleotide - reduced -> H2O + Isopentenyl diphosphate + Nicotinamide adenine dinucleotide  (cytosol)
   Genes: k141_45_56

3. Decaprenyl synthase (DPPS), EC 2.5.1.91
   Farnesyl diphosphate + 7 Isopentenyl diphosphate -> All trans Decaprenyl diphosphate + 7 Diphosphate  (cytosol)
   Genes: k141_45_195 or k141_77_81

4. Undecaprenyl-diphosphate synthase (UDPDPS)
   All trans Decaprenyl diphosphate + Isopentenyl diphosphate + H+ -> Diphosphate + Undecaprenyl diphosphate  (cytosol)
   Genes: k141_45_195

5. IPDPUDCT
   Geranylgeranyl diphosphate + 7 Isopentenyl diphosphate + H+ -> 7 Diphosphate + Undecaprenyl diphosphate  (cytosol)
   Genes: k141_45_195

6. 2C-methyl-D-erythritol 2,4 cyclodiphosphate dehydratase (MECDPDH)
   2-C-methyl-D-erythritol 2,4-cyclodiphosphate + H+ -> 1-hydroxy-2-methyl-2-(E)-butenyl 4-diphosphate + H2O  (cytosol)
   Genes: k141_112_253